One subsystem of Lactobacillus pobuzihii E100301 (Tjmoutinho/Lactobacillus), a genome-scale metabolic model of Ligilactobacillus pobuzihii E100301 = KCTC 13174: 8 reactions and 4 genes.
The model file names no subsystems; reactions are grouped by the subsystem or pathway that their identifiers have in BiGG, VMH, KEGG or MetaCyc, so a group may be only a fragment of its pathway.

1. chenodeoxycholoyltaurine amidohydrolase, EC 3.5.1.24, 3.5.1.74
   H2O + Taurochenodeoxycholate ⇌ Taurine + Chenodiol  (cytosol)
   Genes: 1242253_._3_._peg_._1137 or 1242253_._3_._peg_._238

2. Taurocholate amidohydrolase, EC 3.5.1.24
   H2O + Taurocholate ⇌ Taurine + Cholate  (cytosol)
   Genes: 1242253_._3_._peg_._1137 or 1242253_._3_._peg_._238

3. Glycocholate amidohydrolase, EC 3.5.1.24
   H2O + Glycocholate ⇌ Glycine + Cholate  (cytosol)
   Genes: 1242253_._3_._peg_._1137 or 1242253_._3_._peg_._238

4. Glycochenodeoxycholate amidohydrolase, EC 3.5.1.24
   H2O + Glycochenodeoxycholate ⇌ Glycine + Chenodiol  (cytosol)
   Genes: 1242253_._3_._peg_._1137 or 1242253_._3_._peg_._238

5. 3alpha,7alpha,12alpha-trihydroxy-5beta-cholanoyl-CoA:propanoyl-CoA C-acyltransferase, EC 2.3.1.176
   Propionyl-CoA + Choloyl-CoA ⇌ CoA + 3alpha,7alpha,12alpha-Trihydroxy-5beta-24-oxocholestanoyl-CoA  (cytosol)
   Genes: 1242253_._3_._peg_._923

6. 3alpha,7alpha,12alpha,24-tetrahydroxy-5beta-cholestanoyl-CoA:NAD+ oxidoreductase, EC 1.1.1.35
   NAD + 3alpha,7alpha,12alpha,24-Tetrahydroxy-5beta-cholestanoyl-CoA ⇌ NADH + H+ + 3alpha,7alpha,12alpha-Trihydroxy-5beta-24-oxocholestanoyl-CoA  (cytosol)
   Genes: 1242253_._3_._peg_._495

7. 3alpha,7alpha,24-trihydroxy-5beta-cholestanoyl-CoA:NAD+ oxidoreductase, EC 1.1.1.35
   NAD + 3alpha,7alpha,24-Trihydroxy-5beta-cholestanoyl-CoA ⇌ NADH + H+ + 3alpha,7alpha-Dihydroxy-5beta-24-oxocholestanoyl-CoA  (cytosol)
   Genes: 1242253_._3_._peg_._495

8. Propanoyl-CoA:acetyl-CoA C-acyltransferase, EC 2.3.1.176
   Propionyl-CoA + Chenodeoxycholoyl-CoA ⇌ CoA + 3alpha,7alpha-Dihydroxy-5beta-24-oxocholestanoyl-CoA  (cytosol)
   Genes: 1242253_._3_._peg_._923

Subsystem: Primary bile acid biosynthesis